Pathway: O-Antigen repeat unit biosynthesis - Staphylococcus aureus CA-347 (MRSA)
KEGG pathway sauc00542
Organism: Staphylococcus aureus CA-347 (MRSA) (Prokaryotes > Bacteria > Bacilli > Staphylococcus)
Projected from a reference pathway through KEGG orthologs, so not all of it need apply to this organism.
Class: Metabolism > Glycan biosynthesis and metabolism

## Genes
- CA347_765: UDP-GlcNAc:undecaprenyl-phosphate/decaprenyl-phosphate GlcNAc-1-phosphate transferase [K02851; EC 2.7.8.33, 2.7.8.35]
